Transport in Homo sapiens (part 26 of 100)
Subsystem of ecModel (SysBioChalmers/EnzymeConstrained_humanModels), a genome-scale metabolic model of Homo sapiens. It holds 21240 reactions and 2308 genes.
The model file names no subsystems; reactions are grouped by the subsystem or pathway that their identifiers have in BiGG, VMH, KEGG or MetaCyc, so a group may be only a fragment of its pathway.

- 2.17865e-05 prot_P24903 [extracellular] + pmet_HMR_1150 [mitochondria] => 6,7-dihydro-5-oxo-LTB4 [mitochondria] + NADP+ [mitochondria]. (No23), encoded by CYP2F1.
- 2.17865e-05 prot_Q16696 [extracellular] + pmet_HMR_1150 [mitochondria] => 6,7-dihydro-5-oxo-LTB4 [mitochondria] + NADP+ [mitochondria]. (No24), encoded by CYP2A13.
- 2.17865e-05 prot_P20853 [extracellular] + pmet_HMR_1150 [mitochondria] => 6,7-dihydro-5-oxo-LTB4 [mitochondria] + NADP+ [mitochondria]. (No25), encoded by CYP2A7.
- 1.17702e-05 prot_P11509 [extracellular] + pmet_HMR_1150 [mitochondria] => 6,7-dihydro-5-oxo-LTB4 [mitochondria] + NADP+ [mitochondria]. (No26), encoded by CYP2A6.
- 2.17865e-05 prot_P10635 [extracellular] + pmet_HMR_1151 [endoplasmic reticulum] => 6,7-dihydro-5-oxo-LTB4 [endoplasmic reticulum] + NADP+ [endoplasmic reticulum]. (No1), encoded by CYP2D6.
- 2.17865e-05 prot_P20815 [extracellular] + pmet_HMR_1151 [endoplasmic reticulum] => 6,7-dihydro-5-oxo-LTB4 [endoplasmic reticulum] + NADP+ [endoplasmic reticulum]. (No2), encoded by CYP3A5.
- 2.17865e-05 prot_P33260 [extracellular] + pmet_HMR_1151 [endoplasmic reticulum] => 6,7-dihydro-5-oxo-LTB4 [endoplasmic reticulum] + NADP+ [endoplasmic reticulum]. (No3), encoded by CYP2C18.
- 1.17702e-05 prot_P05181 [extracellular] + pmet_HMR_1151 [endoplasmic reticulum] => 6,7-dihydro-5-oxo-LTB4 [endoplasmic reticulum] + NADP+ [endoplasmic reticulum]. (No4), encoded by CYP2E1.
- 2.17865e-05 prot_P51589 [extracellular] + pmet_HMR_1151 [endoplasmic reticulum] => 6,7-dihydro-5-oxo-LTB4 [endoplasmic reticulum] + NADP+ [endoplasmic reticulum]. (No5), encoded by CYP2J2.
- 5.31632e-06 prot_P11511 [extracellular] + pmet_HMR_1151 [endoplasmic reticulum] => 6,7-dihydro-5-oxo-LTB4 [endoplasmic reticulum] + NADP+ [endoplasmic reticulum]. (No6), encoded by CYP19A1.
- 2.17865e-05 prot_Q16678 [extracellular] + pmet_HMR_1151 [endoplasmic reticulum] => 6,7-dihydro-5-oxo-LTB4 [endoplasmic reticulum] + NADP+ [endoplasmic reticulum]. (No7), encoded by CYP1B1.
- 1.17702e-05 prot_P11712 [extracellular] + pmet_HMR_1151 [endoplasmic reticulum] => 6,7-dihydro-5-oxo-LTB4 [endoplasmic reticulum] + NADP+ [endoplasmic reticulum]. (No8), encoded by CYP2C9.
- 2.17865e-05 prot_P10632 [extracellular] + pmet_HMR_1151 [endoplasmic reticulum] => 6,7-dihydro-5-oxo-LTB4 [endoplasmic reticulum] + NADP+ [endoplasmic reticulum]. (No9), encoded by CYP2C8.
- 2.17865e-05 prot_P04798 [extracellular] + pmet_HMR_1151 [endoplasmic reticulum] => 6,7-dihydro-5-oxo-LTB4 [endoplasmic reticulum] + NADP+ [endoplasmic reticulum]. (No10), encoded by CYP1A1.
- 2.17865e-05 prot_P05177 [extracellular] + pmet_HMR_1151 [endoplasmic reticulum] => 6,7-dihydro-5-oxo-LTB4 [endoplasmic reticulum] + NADP+ [endoplasmic reticulum]. (No11), encoded by CYP1A2.
- 2.17865e-05 prot_P13584 [extracellular] + pmet_HMR_1151 [endoplasmic reticulum] => 6,7-dihydro-5-oxo-LTB4 [endoplasmic reticulum] + NADP+ [endoplasmic reticulum]. (No12), encoded by CYP4B1.
- 2.17865e-05 prot_Q7Z449 [extracellular] + pmet_HMR_1151 [endoplasmic reticulum] => 6,7-dihydro-5-oxo-LTB4 [endoplasmic reticulum] + NADP+ [endoplasmic reticulum]. (No13), encoded by CYP2U1.
- 2.17865e-05 prot_P08684 [extracellular] + pmet_HMR_1151 [endoplasmic reticulum] => 6,7-dihydro-5-oxo-LTB4 [endoplasmic reticulum] + NADP+ [endoplasmic reticulum]. (No14), encoded by CYP3A4.
- 2.17865e-05 prot_P24462 [extracellular] + pmet_HMR_1151 [endoplasmic reticulum] => 6,7-dihydro-5-oxo-LTB4 [endoplasmic reticulum] + NADP+ [endoplasmic reticulum]. (No15), encoded by CYP3A7.
- 2.17865e-05 prot_Q96SQ9 [extracellular] + pmet_HMR_1151 [endoplasmic reticulum] => 6,7-dihydro-5-oxo-LTB4 [endoplasmic reticulum] + NADP+ [endoplasmic reticulum]. (No16), encoded by CYP2S1.
- 0.000606502 prot_Q9HBI6 [extracellular] + pmet_HMR_1151 [endoplasmic reticulum] => 6,7-dihydro-5-oxo-LTB4 [endoplasmic reticulum] + NADP+ [endoplasmic reticulum]. (No17), encoded by CYP4F11.
- 2.17865e-05 prot_Q86W10 [extracellular] + pmet_HMR_1151 [endoplasmic reticulum] => 6,7-dihydro-5-oxo-LTB4 [endoplasmic reticulum] + NADP+ [endoplasmic reticulum]. (No18), encoded by CYP4Z1.
- 2.17865e-05 prot_Q9HCS2 [extracellular] + pmet_HMR_1151 [endoplasmic reticulum] => 6,7-dihydro-5-oxo-LTB4 [endoplasmic reticulum] + NADP+ [endoplasmic reticulum]. (No19), encoded by CYP4F12.
- 2.17865e-05 prot_Q8N118 [extracellular] + pmet_HMR_1151 [endoplasmic reticulum] => 6,7-dihydro-5-oxo-LTB4 [endoplasmic reticulum] + NADP+ [endoplasmic reticulum]. (No20), encoded by CYP4X1.
- 2.17865e-05 prot_P98187 [extracellular] + pmet_HMR_1151 [endoplasmic reticulum] => 6,7-dihydro-5-oxo-LTB4 [endoplasmic reticulum] + NADP+ [endoplasmic reticulum]. (No21), encoded by CYP4F8.
- 1.17702e-05 prot_P20813 [extracellular] + pmet_HMR_1151 [endoplasmic reticulum] => 6,7-dihydro-5-oxo-LTB4 [endoplasmic reticulum] + NADP+ [endoplasmic reticulum]. (No22), encoded by CYP2B6.
- 2.17865e-05 prot_P24903 [extracellular] + pmet_HMR_1151 [endoplasmic reticulum] => 6,7-dihydro-5-oxo-LTB4 [endoplasmic reticulum] + NADP+ [endoplasmic reticulum]. (No23), encoded by CYP2F1.
- 2.17865e-05 prot_Q16696 [extracellular] + pmet_HMR_1151 [endoplasmic reticulum] => 6,7-dihydro-5-oxo-LTB4 [endoplasmic reticulum] + NADP+ [endoplasmic reticulum]. (No24), encoded by CYP2A13.
- 2.17865e-05 prot_P20853 [extracellular] + pmet_HMR_1151 [endoplasmic reticulum] => 6,7-dihydro-5-oxo-LTB4 [endoplasmic reticulum] + NADP+ [endoplasmic reticulum]. (No25), encoded by CYP2A7.
- 1.17702e-05 prot_P11509 [extracellular] + pmet_HMR_1151 [endoplasmic reticulum] => 6,7-dihydro-5-oxo-LTB4 [endoplasmic reticulum] + NADP+ [endoplasmic reticulum]. (No26), encoded by CYP2A6.
- 2.17865e-05 prot_P10635 [extracellular] + pmet_HMR_1152 [peroxisome] => 6,7-dihydro-5-oxo-LTB4 [peroxisome] + NADP+ [peroxisome]. (No1), encoded by CYP2D6.
- 2.17865e-05 prot_P20815 [extracellular] + pmet_HMR_1152 [peroxisome] => 6,7-dihydro-5-oxo-LTB4 [peroxisome] + NADP+ [peroxisome]. (No2), encoded by CYP3A5.
- 2.17865e-05 prot_P33260 [extracellular] + pmet_HMR_1152 [peroxisome] => 6,7-dihydro-5-oxo-LTB4 [peroxisome] + NADP+ [peroxisome]. (No3), encoded by CYP2C18.
- 1.17702e-05 prot_P05181 [extracellular] + pmet_HMR_1152 [peroxisome] => 6,7-dihydro-5-oxo-LTB4 [peroxisome] + NADP+ [peroxisome]. (No4), encoded by CYP2E1.
- 2.17865e-05 prot_P51589 [extracellular] + pmet_HMR_1152 [peroxisome] => 6,7-dihydro-5-oxo-LTB4 [peroxisome] + NADP+ [peroxisome]. (No5), encoded by CYP2J2.
- 5.31632e-06 prot_P11511 [extracellular] + pmet_HMR_1152 [peroxisome] => 6,7-dihydro-5-oxo-LTB4 [peroxisome] + NADP+ [peroxisome]. (No6), encoded by CYP19A1.
- 2.17865e-05 prot_Q16678 [extracellular] + pmet_HMR_1152 [peroxisome] => 6,7-dihydro-5-oxo-LTB4 [peroxisome] + NADP+ [peroxisome]. (No7), encoded by CYP1B1.
- 1.17702e-05 prot_P11712 [extracellular] + pmet_HMR_1152 [peroxisome] => 6,7-dihydro-5-oxo-LTB4 [peroxisome] + NADP+ [peroxisome]. (No8), encoded by CYP2C9.
- 2.17865e-05 prot_P10632 [extracellular] + pmet_HMR_1152 [peroxisome] => 6,7-dihydro-5-oxo-LTB4 [peroxisome] + NADP+ [peroxisome]. (No9), encoded by CYP2C8.
- 2.17865e-05 prot_P04798 [extracellular] + pmet_HMR_1152 [peroxisome] => 6,7-dihydro-5-oxo-LTB4 [peroxisome] + NADP+ [peroxisome]. (No10), encoded by CYP1A1.
- 2.17865e-05 prot_P05177 [extracellular] + pmet_HMR_1152 [peroxisome] => 6,7-dihydro-5-oxo-LTB4 [peroxisome] + NADP+ [peroxisome]. (No11), encoded by CYP1A2.
- 2.17865e-05 prot_P13584 [extracellular] + pmet_HMR_1152 [peroxisome] => 6,7-dihydro-5-oxo-LTB4 [peroxisome] + NADP+ [peroxisome]. (No12), encoded by CYP4B1.
- 2.17865e-05 prot_Q7Z449 [extracellular] + pmet_HMR_1152 [peroxisome] => 6,7-dihydro-5-oxo-LTB4 [peroxisome] + NADP+ [peroxisome]. (No13), encoded by CYP2U1.
- 2.17865e-05 prot_P08684 [extracellular] + pmet_HMR_1152 [peroxisome] => 6,7-dihydro-5-oxo-LTB4 [peroxisome] + NADP+ [peroxisome]. (No14), encoded by CYP3A4.
- 2.17865e-05 prot_P24462 [extracellular] + pmet_HMR_1152 [peroxisome] => 6,7-dihydro-5-oxo-LTB4 [peroxisome] + NADP+ [peroxisome]. (No15), encoded by CYP3A7.
- 2.17865e-05 prot_Q96SQ9 [extracellular] + pmet_HMR_1152 [peroxisome] => 6,7-dihydro-5-oxo-LTB4 [peroxisome] + NADP+ [peroxisome]. (No16), encoded by CYP2S1.
- 0.000606502 prot_Q9HBI6 [extracellular] + pmet_HMR_1152 [peroxisome] => 6,7-dihydro-5-oxo-LTB4 [peroxisome] + NADP+ [peroxisome]. (No17), encoded by CYP4F11.
- 2.17865e-05 prot_Q86W10 [extracellular] + pmet_HMR_1152 [peroxisome] => 6,7-dihydro-5-oxo-LTB4 [peroxisome] + NADP+ [peroxisome]. (No18), encoded by CYP4Z1.
- 2.17865e-05 prot_Q9HCS2 [extracellular] + pmet_HMR_1152 [peroxisome] => 6,7-dihydro-5-oxo-LTB4 [peroxisome] + NADP+ [peroxisome]. (No19), encoded by CYP4F12.
- 2.17865e-05 prot_Q8N118 [extracellular] + pmet_HMR_1152 [peroxisome] => 6,7-dihydro-5-oxo-LTB4 [peroxisome] + NADP+ [peroxisome]. (No20), encoded by CYP4X1.
- 2.17865e-05 prot_P98187 [extracellular] + pmet_HMR_1152 [peroxisome] => 6,7-dihydro-5-oxo-LTB4 [peroxisome] + NADP+ [peroxisome]. (No21), encoded by CYP4F8.
- 1.17702e-05 prot_P20813 [extracellular] + pmet_HMR_1152 [peroxisome] => 6,7-dihydro-5-oxo-LTB4 [peroxisome] + NADP+ [peroxisome]. (No22), encoded by CYP2B6.
- 2.17865e-05 prot_P24903 [extracellular] + pmet_HMR_1152 [peroxisome] => 6,7-dihydro-5-oxo-LTB4 [peroxisome] + NADP+ [peroxisome]. (No23), encoded by CYP2F1.
- 2.17865e-05 prot_Q16696 [extracellular] + pmet_HMR_1152 [peroxisome] => 6,7-dihydro-5-oxo-LTB4 [peroxisome] + NADP+ [peroxisome]. (No24), encoded by CYP2A13.
- 2.17865e-05 prot_P20853 [extracellular] + pmet_HMR_1152 [peroxisome] => 6,7-dihydro-5-oxo-LTB4 [peroxisome] + NADP+ [peroxisome]. (No25), encoded by CYP2A7.
- 1.17702e-05 prot_P11509 [extracellular] + pmet_HMR_1152 [peroxisome] => 6,7-dihydro-5-oxo-LTB4 [peroxisome] + NADP+ [peroxisome]. (No26), encoded by CYP2A6.
- 2.17865e-05 prot_P10635 [extracellular] + pmet_HMR_1153 [cytosol] => 6,7-dihydro-LTB4 [cytosol] + NADP+ [cytosol]. (No1), encoded by CYP2D6.
- 2.17865e-05 prot_P20815 [extracellular] + pmet_HMR_1153 [cytosol] => 6,7-dihydro-LTB4 [cytosol] + NADP+ [cytosol]. (No2), encoded by CYP3A5.
- 2.17865e-05 prot_P33260 [extracellular] + pmet_HMR_1153 [cytosol] => 6,7-dihydro-LTB4 [cytosol] + NADP+ [cytosol]. (No3), encoded by CYP2C18.
- 1.17702e-05 prot_P05181 [extracellular] + pmet_HMR_1153 [cytosol] => 6,7-dihydro-LTB4 [cytosol] + NADP+ [cytosol]. (No4), encoded by CYP2E1.
- 2.17865e-05 prot_P51589 [extracellular] + pmet_HMR_1153 [cytosol] => 6,7-dihydro-LTB4 [cytosol] + NADP+ [cytosol]. (No5), encoded by CYP2J2.
- 5.31632e-06 prot_P11511 [extracellular] + pmet_HMR_1153 [cytosol] => 6,7-dihydro-LTB4 [cytosol] + NADP+ [cytosol]. (No6), encoded by CYP19A1.
- 2.17865e-05 prot_Q16678 [extracellular] + pmet_HMR_1153 [cytosol] => 6,7-dihydro-LTB4 [cytosol] + NADP+ [cytosol]. (No7), encoded by CYP1B1.
- 1.17702e-05 prot_P11712 [extracellular] + pmet_HMR_1153 [cytosol] => 6,7-dihydro-LTB4 [cytosol] + NADP+ [cytosol]. (No8), encoded by CYP2C9.
- 2.17865e-05 prot_P10632 [extracellular] + pmet_HMR_1153 [cytosol] => 6,7-dihydro-LTB4 [cytosol] + NADP+ [cytosol]. (No9), encoded by CYP2C8.
- 2.17865e-05 prot_P04798 [extracellular] + pmet_HMR_1153 [cytosol] => 6,7-dihydro-LTB4 [cytosol] + NADP+ [cytosol]. (No10), encoded by CYP1A1.
- 2.17865e-05 prot_P05177 [extracellular] + pmet_HMR_1153 [cytosol] => 6,7-dihydro-LTB4 [cytosol] + NADP+ [cytosol]. (No11), encoded by CYP1A2.
- 2.17865e-05 prot_P13584 [extracellular] + pmet_HMR_1153 [cytosol] => 6,7-dihydro-LTB4 [cytosol] + NADP+ [cytosol]. (No12), encoded by CYP4B1.
- 2.17865e-05 prot_Q7Z449 [extracellular] + pmet_HMR_1153 [cytosol] => 6,7-dihydro-LTB4 [cytosol] + NADP+ [cytosol]. (No13), encoded by CYP2U1.
- 2.17865e-05 prot_P08684 [extracellular] + pmet_HMR_1153 [cytosol] => 6,7-dihydro-LTB4 [cytosol] + NADP+ [cytosol]. (No14), encoded by CYP3A4.
- 2.17865e-05 prot_P24462 [extracellular] + pmet_HMR_1153 [cytosol] => 6,7-dihydro-LTB4 [cytosol] + NADP+ [cytosol]. (No15), encoded by CYP3A7.
- 2.17865e-05 prot_Q96SQ9 [extracellular] + pmet_HMR_1153 [cytosol] => 6,7-dihydro-LTB4 [cytosol] + NADP+ [cytosol]. (No16), encoded by CYP2S1.
- 0.000606502 prot_Q9HBI6 [extracellular] + pmet_HMR_1153 [cytosol] => 6,7-dihydro-LTB4 [cytosol] + NADP+ [cytosol]. (No17), encoded by CYP4F11.
- 2.17865e-05 prot_Q86W10 [extracellular] + pmet_HMR_1153 [cytosol] => 6,7-dihydro-LTB4 [cytosol] + NADP+ [cytosol]. (No18), encoded by CYP4Z1.
- 2.17865e-05 prot_Q9HCS2 [extracellular] + pmet_HMR_1153 [cytosol] => 6,7-dihydro-LTB4 [cytosol] + NADP+ [cytosol]. (No19), encoded by CYP4F12.
- 2.17865e-05 prot_Q8N118 [extracellular] + pmet_HMR_1153 [cytosol] => 6,7-dihydro-LTB4 [cytosol] + NADP+ [cytosol]. (No20), encoded by CYP4X1.
- 2.17865e-05 prot_P98187 [extracellular] + pmet_HMR_1153 [cytosol] => 6,7-dihydro-LTB4 [cytosol] + NADP+ [cytosol]. (No21), encoded by CYP4F8.
- 1.17702e-05 prot_P20813 [extracellular] + pmet_HMR_1153 [cytosol] => 6,7-dihydro-LTB4 [cytosol] + NADP+ [cytosol]. (No22), encoded by CYP2B6.
- 2.17865e-05 prot_P24903 [extracellular] + pmet_HMR_1153 [cytosol] => 6,7-dihydro-LTB4 [cytosol] + NADP+ [cytosol]. (No23), encoded by CYP2F1.
- 2.17865e-05 prot_Q16696 [extracellular] + pmet_HMR_1153 [cytosol] => 6,7-dihydro-LTB4 [cytosol] + NADP+ [cytosol]. (No24), encoded by CYP2A13.
- 2.17865e-05 prot_P20853 [extracellular] + pmet_HMR_1153 [cytosol] => 6,7-dihydro-LTB4 [cytosol] + NADP+ [cytosol]. (No25), encoded by CYP2A7.
- 1.17702e-05 prot_P11509 [extracellular] + pmet_HMR_1153 [cytosol] => 6,7-dihydro-LTB4 [cytosol] + NADP+ [cytosol]. (No26), encoded by CYP2A6.
- 2.17865e-05 prot_P10635 [extracellular] + pmet_HMR_1154 [mitochondria] => 6,7-dihydro-LTB4 [mitochondria] + NADP+ [mitochondria]. (No1), encoded by CYP2D6.
- 2.17865e-05 prot_P20815 [extracellular] + pmet_HMR_1154 [mitochondria] => 6,7-dihydro-LTB4 [mitochondria] + NADP+ [mitochondria]. (No2), encoded by CYP3A5.
- 2.17865e-05 prot_P33260 [extracellular] + pmet_HMR_1154 [mitochondria] => 6,7-dihydro-LTB4 [mitochondria] + NADP+ [mitochondria]. (No3), encoded by CYP2C18.
- 1.17702e-05 prot_P05181 [extracellular] + pmet_HMR_1154 [mitochondria] => 6,7-dihydro-LTB4 [mitochondria] + NADP+ [mitochondria]. (No4), encoded by CYP2E1.
- 2.17865e-05 prot_P51589 [extracellular] + pmet_HMR_1154 [mitochondria] => 6,7-dihydro-LTB4 [mitochondria] + NADP+ [mitochondria]. (No5), encoded by CYP2J2.
- 5.31632e-06 prot_P11511 [extracellular] + pmet_HMR_1154 [mitochondria] => 6,7-dihydro-LTB4 [mitochondria] + NADP+ [mitochondria]. (No6), encoded by CYP19A1.
- 2.17865e-05 prot_Q16678 [extracellular] + pmet_HMR_1154 [mitochondria] => 6,7-dihydro-LTB4 [mitochondria] + NADP+ [mitochondria]. (No7), encoded by CYP1B1.
- 1.17702e-05 prot_P11712 [extracellular] + pmet_HMR_1154 [mitochondria] => 6,7-dihydro-LTB4 [mitochondria] + NADP+ [mitochondria]. (No8), encoded by CYP2C9.
- 2.17865e-05 prot_P10632 [extracellular] + pmet_HMR_1154 [mitochondria] => 6,7-dihydro-LTB4 [mitochondria] + NADP+ [mitochondria]. (No9), encoded by CYP2C8.
- 2.17865e-05 prot_P04798 [extracellular] + pmet_HMR_1154 [mitochondria] => 6,7-dihydro-LTB4 [mitochondria] + NADP+ [mitochondria]. (No10), encoded by CYP1A1.
- 2.17865e-05 prot_P05177 [extracellular] + pmet_HMR_1154 [mitochondria] => 6,7-dihydro-LTB4 [mitochondria] + NADP+ [mitochondria]. (No11), encoded by CYP1A2.
- 2.17865e-05 prot_P13584 [extracellular] + pmet_HMR_1154 [mitochondria] => 6,7-dihydro-LTB4 [mitochondria] + NADP+ [mitochondria]. (No12), encoded by CYP4B1.
- 2.17865e-05 prot_Q7Z449 [extracellular] + pmet_HMR_1154 [mitochondria] => 6,7-dihydro-LTB4 [mitochondria] + NADP+ [mitochondria]. (No13), encoded by CYP2U1.
- 2.17865e-05 prot_P08684 [extracellular] + pmet_HMR_1154 [mitochondria] => 6,7-dihydro-LTB4 [mitochondria] + NADP+ [mitochondria]. (No14), encoded by CYP3A4.
- 2.17865e-05 prot_P24462 [extracellular] + pmet_HMR_1154 [mitochondria] => 6,7-dihydro-LTB4 [mitochondria] + NADP+ [mitochondria]. (No15), encoded by CYP3A7.
- 2.17865e-05 prot_Q96SQ9 [extracellular] + pmet_HMR_1154 [mitochondria] => 6,7-dihydro-LTB4 [mitochondria] + NADP+ [mitochondria]. (No16), encoded by CYP2S1.
- 0.000606502 prot_Q9HBI6 [extracellular] + pmet_HMR_1154 [mitochondria] => 6,7-dihydro-LTB4 [mitochondria] + NADP+ [mitochondria]. (No17), encoded by CYP4F11.
- 2.17865e-05 prot_Q86W10 [extracellular] + pmet_HMR_1154 [mitochondria] => 6,7-dihydro-LTB4 [mitochondria] + NADP+ [mitochondria]. (No18), encoded by CYP4Z1.
- 2.17865e-05 prot_Q9HCS2 [extracellular] + pmet_HMR_1154 [mitochondria] => 6,7-dihydro-LTB4 [mitochondria] + NADP+ [mitochondria]. (No19), encoded by CYP4F12.
- 2.17865e-05 prot_Q8N118 [extracellular] + pmet_HMR_1154 [mitochondria] => 6,7-dihydro-LTB4 [mitochondria] + NADP+ [mitochondria]. (No20), encoded by CYP4X1.
- 2.17865e-05 prot_P98187 [extracellular] + pmet_HMR_1154 [mitochondria] => 6,7-dihydro-LTB4 [mitochondria] + NADP+ [mitochondria]. (No21), encoded by CYP4F8.
- 1.17702e-05 prot_P20813 [extracellular] + pmet_HMR_1154 [mitochondria] => 6,7-dihydro-LTB4 [mitochondria] + NADP+ [mitochondria]. (No22), encoded by CYP2B6.
- 2.17865e-05 prot_P24903 [extracellular] + pmet_HMR_1154 [mitochondria] => 6,7-dihydro-LTB4 [mitochondria] + NADP+ [mitochondria]. (No23), encoded by CYP2F1.
- 2.17865e-05 prot_Q16696 [extracellular] + pmet_HMR_1154 [mitochondria] => 6,7-dihydro-LTB4 [mitochondria] + NADP+ [mitochondria]. (No24), encoded by CYP2A13.
- 2.17865e-05 prot_P20853 [extracellular] + pmet_HMR_1154 [mitochondria] => 6,7-dihydro-LTB4 [mitochondria] + NADP+ [mitochondria]. (No25), encoded by CYP2A7.
- 1.17702e-05 prot_P11509 [extracellular] + pmet_HMR_1154 [mitochondria] => 6,7-dihydro-LTB4 [mitochondria] + NADP+ [mitochondria]. (No26), encoded by CYP2A6.
- 2.17865e-05 prot_P10635 [extracellular] + pmet_HMR_1155 [endoplasmic reticulum] => 6,7-dihydro-LTB4 [endoplasmic reticulum] + NADP+ [endoplasmic reticulum]. (No1), encoded by CYP2D6.
- 2.17865e-05 prot_P20815 [extracellular] + pmet_HMR_1155 [endoplasmic reticulum] => 6,7-dihydro-LTB4 [endoplasmic reticulum] + NADP+ [endoplasmic reticulum]. (No2), encoded by CYP3A5.
- 2.17865e-05 prot_P33260 [extracellular] + pmet_HMR_1155 [endoplasmic reticulum] => 6,7-dihydro-LTB4 [endoplasmic reticulum] + NADP+ [endoplasmic reticulum]. (No3), encoded by CYP2C18.
- 1.17702e-05 prot_P05181 [extracellular] + pmet_HMR_1155 [endoplasmic reticulum] => 6,7-dihydro-LTB4 [endoplasmic reticulum] + NADP+ [endoplasmic reticulum]. (No4), encoded by CYP2E1.
- 2.17865e-05 prot_P51589 [extracellular] + pmet_HMR_1155 [endoplasmic reticulum] => 6,7-dihydro-LTB4 [endoplasmic reticulum] + NADP+ [endoplasmic reticulum]. (No5), encoded by CYP2J2.
- 5.31632e-06 prot_P11511 [extracellular] + pmet_HMR_1155 [endoplasmic reticulum] => 6,7-dihydro-LTB4 [endoplasmic reticulum] + NADP+ [endoplasmic reticulum]. (No6), encoded by CYP19A1.
- 2.17865e-05 prot_Q16678 [extracellular] + pmet_HMR_1155 [endoplasmic reticulum] => 6,7-dihydro-LTB4 [endoplasmic reticulum] + NADP+ [endoplasmic reticulum]. (No7), encoded by CYP1B1.
- 1.17702e-05 prot_P11712 [extracellular] + pmet_HMR_1155 [endoplasmic reticulum] => 6,7-dihydro-LTB4 [endoplasmic reticulum] + NADP+ [endoplasmic reticulum]. (No8), encoded by CYP2C9.
- 2.17865e-05 prot_P10632 [extracellular] + pmet_HMR_1155 [endoplasmic reticulum] => 6,7-dihydro-LTB4 [endoplasmic reticulum] + NADP+ [endoplasmic reticulum]. (No9), encoded by CYP2C8.
- 2.17865e-05 prot_P04798 [extracellular] + pmet_HMR_1155 [endoplasmic reticulum] => 6,7-dihydro-LTB4 [endoplasmic reticulum] + NADP+ [endoplasmic reticulum]. (No10), encoded by CYP1A1.
- 2.17865e-05 prot_P05177 [extracellular] + pmet_HMR_1155 [endoplasmic reticulum] => 6,7-dihydro-LTB4 [endoplasmic reticulum] + NADP+ [endoplasmic reticulum]. (No11), encoded by CYP1A2.
- 2.17865e-05 prot_P13584 [extracellular] + pmet_HMR_1155 [endoplasmic reticulum] => 6,7-dihydro-LTB4 [endoplasmic reticulum] + NADP+ [endoplasmic reticulum]. (No12), encoded by CYP4B1.
- 2.17865e-05 prot_Q7Z449 [extracellular] + pmet_HMR_1155 [endoplasmic reticulum] => 6,7-dihydro-LTB4 [endoplasmic reticulum] + NADP+ [endoplasmic reticulum]. (No13), encoded by CYP2U1.
- 2.17865e-05 prot_P08684 [extracellular] + pmet_HMR_1155 [endoplasmic reticulum] => 6,7-dihydro-LTB4 [endoplasmic reticulum] + NADP+ [endoplasmic reticulum]. (No14), encoded by CYP3A4.
- 2.17865e-05 prot_P24462 [extracellular] + pmet_HMR_1155 [endoplasmic reticulum] => 6,7-dihydro-LTB4 [endoplasmic reticulum] + NADP+ [endoplasmic reticulum]. (No15), encoded by CYP3A7.
- 2.17865e-05 prot_Q96SQ9 [extracellular] + pmet_HMR_1155 [endoplasmic reticulum] => 6,7-dihydro-LTB4 [endoplasmic reticulum] + NADP+ [endoplasmic reticulum]. (No16), encoded by CYP2S1.
- 0.000606502 prot_Q9HBI6 [extracellular] + pmet_HMR_1155 [endoplasmic reticulum] => 6,7-dihydro-LTB4 [endoplasmic reticulum] + NADP+ [endoplasmic reticulum]. (No17), encoded by CYP4F11.
- 2.17865e-05 prot_Q86W10 [extracellular] + pmet_HMR_1155 [endoplasmic reticulum] => 6,7-dihydro-LTB4 [endoplasmic reticulum] + NADP+ [endoplasmic reticulum]. (No18), encoded by CYP4Z1.
- 2.17865e-05 prot_Q9HCS2 [extracellular] + pmet_HMR_1155 [endoplasmic reticulum] => 6,7-dihydro-LTB4 [endoplasmic reticulum] + NADP+ [endoplasmic reticulum]. (No19), encoded by CYP4F12.
- 2.17865e-05 prot_Q8N118 [extracellular] + pmet_HMR_1155 [endoplasmic reticulum] => 6,7-dihydro-LTB4 [endoplasmic reticulum] + NADP+ [endoplasmic reticulum]. (No20), encoded by CYP4X1.
- 2.17865e-05 prot_P98187 [extracellular] + pmet_HMR_1155 [endoplasmic reticulum] => 6,7-dihydro-LTB4 [endoplasmic reticulum] + NADP+ [endoplasmic reticulum]. (No21), encoded by CYP4F8.
- 1.17702e-05 prot_P20813 [extracellular] + pmet_HMR_1155 [endoplasmic reticulum] => 6,7-dihydro-LTB4 [endoplasmic reticulum] + NADP+ [endoplasmic reticulum]. (No22), encoded by CYP2B6.
- 2.17865e-05 prot_P24903 [extracellular] + pmet_HMR_1155 [endoplasmic reticulum] => 6,7-dihydro-LTB4 [endoplasmic reticulum] + NADP+ [endoplasmic reticulum]. (No23), encoded by CYP2F1.
- 2.17865e-05 prot_Q16696 [extracellular] + pmet_HMR_1155 [endoplasmic reticulum] => 6,7-dihydro-LTB4 [endoplasmic reticulum] + NADP+ [endoplasmic reticulum]. (No24), encoded by CYP2A13.
- 2.17865e-05 prot_P20853 [extracellular] + pmet_HMR_1155 [endoplasmic reticulum] => 6,7-dihydro-LTB4 [endoplasmic reticulum] + NADP+ [endoplasmic reticulum]. (No25), encoded by CYP2A7.
- 1.17702e-05 prot_P11509 [extracellular] + pmet_HMR_1155 [endoplasmic reticulum] => 6,7-dihydro-LTB4 [endoplasmic reticulum] + NADP+ [endoplasmic reticulum]. (No26), encoded by CYP2A6.
- 2.17865e-05 prot_P10635 [extracellular] + pmet_HMR_1156 [peroxisome] => 6,7-dihydro-LTB4 [peroxisome] + NADP+ [peroxisome]. (No1), encoded by CYP2D6.
- 2.17865e-05 prot_P20815 [extracellular] + pmet_HMR_1156 [peroxisome] => 6,7-dihydro-LTB4 [peroxisome] + NADP+ [peroxisome]. (No2), encoded by CYP3A5.
- 2.17865e-05 prot_P33260 [extracellular] + pmet_HMR_1156 [peroxisome] => 6,7-dihydro-LTB4 [peroxisome] + NADP+ [peroxisome]. (No3), encoded by CYP2C18.
- 1.17702e-05 prot_P05181 [extracellular] + pmet_HMR_1156 [peroxisome] => 6,7-dihydro-LTB4 [peroxisome] + NADP+ [peroxisome]. (No4), encoded by CYP2E1.
- 2.17865e-05 prot_P51589 [extracellular] + pmet_HMR_1156 [peroxisome] => 6,7-dihydro-LTB4 [peroxisome] + NADP+ [peroxisome]. (No5), encoded by CYP2J2.
- 5.31632e-06 prot_P11511 [extracellular] + pmet_HMR_1156 [peroxisome] => 6,7-dihydro-LTB4 [peroxisome] + NADP+ [peroxisome]. (No6), encoded by CYP19A1.
- 2.17865e-05 prot_Q16678 [extracellular] + pmet_HMR_1156 [peroxisome] => 6,7-dihydro-LTB4 [peroxisome] + NADP+ [peroxisome]. (No7), encoded by CYP1B1.
- 1.17702e-05 prot_P11712 [extracellular] + pmet_HMR_1156 [peroxisome] => 6,7-dihydro-LTB4 [peroxisome] + NADP+ [peroxisome]. (No8), encoded by CYP2C9.
- 2.17865e-05 prot_P10632 [extracellular] + pmet_HMR_1156 [peroxisome] => 6,7-dihydro-LTB4 [peroxisome] + NADP+ [peroxisome]. (No9), encoded by CYP2C8.
- 2.17865e-05 prot_P04798 [extracellular] + pmet_HMR_1156 [peroxisome] => 6,7-dihydro-LTB4 [peroxisome] + NADP+ [peroxisome]. (No10), encoded by CYP1A1.
- 2.17865e-05 prot_P05177 [extracellular] + pmet_HMR_1156 [peroxisome] => 6,7-dihydro-LTB4 [peroxisome] + NADP+ [peroxisome]. (No11), encoded by CYP1A2.
- 2.17865e-05 prot_P13584 [extracellular] + pmet_HMR_1156 [peroxisome] => 6,7-dihydro-LTB4 [peroxisome] + NADP+ [peroxisome]. (No12), encoded by CYP4B1.
- 2.17865e-05 prot_Q7Z449 [extracellular] + pmet_HMR_1156 [peroxisome] => 6,7-dihydro-LTB4 [peroxisome] + NADP+ [peroxisome]. (No13), encoded by CYP2U1.
- 2.17865e-05 prot_P08684 [extracellular] + pmet_HMR_1156 [peroxisome] => 6,7-dihydro-LTB4 [peroxisome] + NADP+ [peroxisome]. (No14), encoded by CYP3A4.
- 2.17865e-05 prot_P24462 [extracellular] + pmet_HMR_1156 [peroxisome] => 6,7-dihydro-LTB4 [peroxisome] + NADP+ [peroxisome]. (No15), encoded by CYP3A7.
- 2.17865e-05 prot_Q96SQ9 [extracellular] + pmet_HMR_1156 [peroxisome] => 6,7-dihydro-LTB4 [peroxisome] + NADP+ [peroxisome]. (No16), encoded by CYP2S1.
- 0.000606502 prot_Q9HBI6 [extracellular] + pmet_HMR_1156 [peroxisome] => 6,7-dihydro-LTB4 [peroxisome] + NADP+ [peroxisome]. (No17), encoded by CYP4F11.
- 2.17865e-05 prot_Q86W10 [extracellular] + pmet_HMR_1156 [peroxisome] => 6,7-dihydro-LTB4 [peroxisome] + NADP+ [peroxisome]. (No18), encoded by CYP4Z1.
- 2.17865e-05 prot_Q9HCS2 [extracellular] + pmet_HMR_1156 [peroxisome] => 6,7-dihydro-LTB4 [peroxisome] + NADP+ [peroxisome]. (No19), encoded by CYP4F12.
- 2.17865e-05 prot_Q8N118 [extracellular] + pmet_HMR_1156 [peroxisome] => 6,7-dihydro-LTB4 [peroxisome] + NADP+ [peroxisome]. (No20), encoded by CYP4X1.
- 2.17865e-05 prot_P98187 [extracellular] + pmet_HMR_1156 [peroxisome] => 6,7-dihydro-LTB4 [peroxisome] + NADP+ [peroxisome]. (No21), encoded by CYP4F8.
- 1.17702e-05 prot_P20813 [extracellular] + pmet_HMR_1156 [peroxisome] => 6,7-dihydro-LTB4 [peroxisome] + NADP+ [peroxisome]. (No22), encoded by CYP2B6.
- 2.17865e-05 prot_P24903 [extracellular] + pmet_HMR_1156 [peroxisome] => 6,7-dihydro-LTB4 [peroxisome] + NADP+ [peroxisome]. (No23), encoded by CYP2F1.
- 2.17865e-05 prot_Q16696 [extracellular] + pmet_HMR_1156 [peroxisome] => 6,7-dihydro-LTB4 [peroxisome] + NADP+ [peroxisome]. (No24), encoded by CYP2A13.
- 2.17865e-05 prot_P20853 [extracellular] + pmet_HMR_1156 [peroxisome] => 6,7-dihydro-LTB4 [peroxisome] + NADP+ [peroxisome]. (No25), encoded by CYP2A7.
- 1.17702e-05 prot_P11509 [extracellular] + pmet_HMR_1156 [peroxisome] => 6,7-dihydro-LTB4 [peroxisome] + NADP+ [peroxisome]. (No26), encoded by CYP2A6.
- 0.000231481 prot_O60488 [extracellular] + pmet_HMR_1157 [cytosol] => 6,7-dihydro-5-oxo-LTB4 [cytosol] + ATP [cytosol] + CoA [cytosol]. (No1), encoded by ACSL4.
- 0.000231481 prot_Q96GR2 [extracellular] + pmet_HMR_1157 [cytosol] => 6,7-dihydro-5-oxo-LTB4 [cytosol] + ATP [cytosol] + CoA [cytosol]. (No2), encoded by ACSBG1.
- 0.000231481 prot_O95573 [extracellular] + pmet_HMR_1157 [cytosol] => 6,7-dihydro-5-oxo-LTB4 [cytosol] + ATP [cytosol] + CoA [cytosol]. (No3), encoded by ACSL3.
- 0.000231481 prot_Q5FVE4 [extracellular] + pmet_HMR_1157 [cytosol] => 6,7-dihydro-5-oxo-LTB4 [cytosol] + ATP [cytosol] + CoA [cytosol]. (No4), encoded by ACSBG2.
- 0.000231481 prot_O14975 [extracellular] + pmet_HMR_1157 [cytosol] => 6,7-dihydro-5-oxo-LTB4 [cytosol] + ATP [cytosol] + CoA [cytosol]. (No5), encoded by SLC27A2.
- 0.000231481 prot_P33121 [extracellular] + pmet_HMR_1157 [cytosol] => 6,7-dihydro-5-oxo-LTB4 [cytosol] + ATP [cytosol] + CoA [cytosol]. (No6), encoded by ACSL1.
- 0.000231481 prot_Q9UKU0 [extracellular] + pmet_HMR_1157 [cytosol] => 6,7-dihydro-5-oxo-LTB4 [cytosol] + ATP [cytosol] + CoA [cytosol]. (No7), encoded by ACSL6.
- 0.000231481 prot_Q9ULC5 [extracellular] + pmet_HMR_1157 [cytosol] => 6,7-dihydro-5-oxo-LTB4 [cytosol] + ATP [cytosol] + CoA [cytosol]. (No8), encoded by ACSL5.
- 0.000231481 prot_O60488 [extracellular] + pmet_HMR_1158 [mitochondria] => 6,7-dihydro-5-oxo-LTB4 [mitochondria] + ATP [mitochondria] + CoA [mitochondria]. (No1), encoded by ACSL4.
- 0.000231481 prot_Q96GR2 [extracellular] + pmet_HMR_1158 [mitochondria] => 6,7-dihydro-5-oxo-LTB4 [mitochondria] + ATP [mitochondria] + CoA [mitochondria]. (No2), encoded by ACSBG1.
- 0.000231481 prot_O95573 [extracellular] + pmet_HMR_1158 [mitochondria] => 6,7-dihydro-5-oxo-LTB4 [mitochondria] + ATP [mitochondria] + CoA [mitochondria]. (No3), encoded by ACSL3.
- 0.000231481 prot_Q5FVE4 [extracellular] + pmet_HMR_1158 [mitochondria] => 6,7-dihydro-5-oxo-LTB4 [mitochondria] + ATP [mitochondria] + CoA [mitochondria]. (No4), encoded by ACSBG2.
- 0.000231481 prot_O14975 [extracellular] + pmet_HMR_1158 [mitochondria] => 6,7-dihydro-5-oxo-LTB4 [mitochondria] + ATP [mitochondria] + CoA [mitochondria]. (No5), encoded by SLC27A2.
- 0.000231481 prot_P33121 [extracellular] + pmet_HMR_1158 [mitochondria] => 6,7-dihydro-5-oxo-LTB4 [mitochondria] + ATP [mitochondria] + CoA [mitochondria]. (No6), encoded by ACSL1.
- 0.000231481 prot_Q9UKU0 [extracellular] + pmet_HMR_1158 [mitochondria] => 6,7-dihydro-5-oxo-LTB4 [mitochondria] + ATP [mitochondria] + CoA [mitochondria]. (No7), encoded by ACSL6.
- 0.000231481 prot_Q9ULC5 [extracellular] + pmet_HMR_1158 [mitochondria] => 6,7-dihydro-5-oxo-LTB4 [mitochondria] + ATP [mitochondria] + CoA [mitochondria]. (No8), encoded by ACSL5.
- 0.000231481 prot_O60488 [extracellular] + pmet_HMR_1159 [endoplasmic reticulum] => 6,7-dihydro-5-oxo-LTB4 [endoplasmic reticulum] + ATP [endoplasmic reticulum] + CoA [endoplasmic reticulum]. (No1), encoded by ACSL4.
- 0.000231481 prot_Q96GR2 [extracellular] + pmet_HMR_1159 [endoplasmic reticulum] => 6,7-dihydro-5-oxo-LTB4 [endoplasmic reticulum] + ATP [endoplasmic reticulum] + CoA [endoplasmic reticulum]. (No2), encoded by ACSBG1.
- 0.000231481 prot_O95573 [extracellular] + pmet_HMR_1159 [endoplasmic reticulum] => 6,7-dihydro-5-oxo-LTB4 [endoplasmic reticulum] + ATP [endoplasmic reticulum] + CoA [endoplasmic reticulum]. (No3), encoded by ACSL3.
- 0.000231481 prot_Q5FVE4 [extracellular] + pmet_HMR_1159 [endoplasmic reticulum] => 6,7-dihydro-5-oxo-LTB4 [endoplasmic reticulum] + ATP [endoplasmic reticulum] + CoA [endoplasmic reticulum]. (No4), encoded by ACSBG2.
- 0.000231481 prot_O14975 [extracellular] + pmet_HMR_1159 [endoplasmic reticulum] => 6,7-dihydro-5-oxo-LTB4 [endoplasmic reticulum] + ATP [endoplasmic reticulum] + CoA [endoplasmic reticulum]. (No5), encoded by SLC27A2.
- 0.000231481 prot_P33121 [extracellular] + pmet_HMR_1159 [endoplasmic reticulum] => 6,7-dihydro-5-oxo-LTB4 [endoplasmic reticulum] + ATP [endoplasmic reticulum] + CoA [endoplasmic reticulum]. (No6), encoded by ACSL1.
- 0.000231481 prot_Q9UKU0 [extracellular] + pmet_HMR_1159 [endoplasmic reticulum] => 6,7-dihydro-5-oxo-LTB4 [endoplasmic reticulum] + ATP [endoplasmic reticulum] + CoA [endoplasmic reticulum]. (No7), encoded by ACSL6.
- 0.000231481 prot_Q9ULC5 [extracellular] + pmet_HMR_1159 [endoplasmic reticulum] => 6,7-dihydro-5-oxo-LTB4 [endoplasmic reticulum] + ATP [endoplasmic reticulum] + CoA [endoplasmic reticulum]. (No8), encoded by ACSL5.
- 0.000231481 prot_O60488 [extracellular] + pmet_HMR_1160 [peroxisome] => 6,7-dihydro-5-oxo-LTB4 [peroxisome] + ATP [peroxisome] + CoA [peroxisome]. (No1), encoded by ACSL4.
- 0.000231481 prot_Q96GR2 [extracellular] + pmet_HMR_1160 [peroxisome] => 6,7-dihydro-5-oxo-LTB4 [peroxisome] + ATP [peroxisome] + CoA [peroxisome]. (No2), encoded by ACSBG1.
- 0.000231481 prot_O95573 [extracellular] + pmet_HMR_1160 [peroxisome] => 6,7-dihydro-5-oxo-LTB4 [peroxisome] + ATP [peroxisome] + CoA [peroxisome]. (No3), encoded by ACSL3.
- 0.000231481 prot_Q5FVE4 [extracellular] + pmet_HMR_1160 [peroxisome] => 6,7-dihydro-5-oxo-LTB4 [peroxisome] + ATP [peroxisome] + CoA [peroxisome]. (No4), encoded by ACSBG2.
- 0.000231481 prot_O14975 [extracellular] + pmet_HMR_1160 [peroxisome] => 6,7-dihydro-5-oxo-LTB4 [peroxisome] + ATP [peroxisome] + CoA [peroxisome]. (No5), encoded by SLC27A2.
- 0.000231481 prot_P33121 [extracellular] + pmet_HMR_1160 [peroxisome] => 6,7-dihydro-5-oxo-LTB4 [peroxisome] + ATP [peroxisome] + CoA [peroxisome]. (No6), encoded by ACSL1.
- 0.000231481 prot_Q9UKU0 [extracellular] + pmet_HMR_1160 [peroxisome] => 6,7-dihydro-5-oxo-LTB4 [peroxisome] + ATP [peroxisome] + CoA [peroxisome]. (No7), encoded by ACSL6.
- 0.000231481 prot_Q9ULC5 [extracellular] + pmet_HMR_1160 [peroxisome] => 6,7-dihydro-5-oxo-LTB4 [peroxisome] + ATP [peroxisome] + CoA [peroxisome]. (No8), encoded by ACSL5.
- 12.8601 prot_O15254 [extracellular] + pmet_HMR_1161 [mitochondria] => 5-oxo-12(R)-hydroxy-eicosa-(2E,8E,10E,14Z)-tetraenoyl-CoA [mitochondria] + H2O2 [mitochondria]. (No1), encoded by ACOX3.
- 12.8601 prot_Q15067 [extracellular] + pmet_HMR_1161 [mitochondria] => 5-oxo-12(R)-hydroxy-eicosa-(2E,8E,10E,14Z)-tetraenoyl-CoA [mitochondria] + H2O2 [mitochondria]. (No2), encoded by ACOX1.
- 12.8601 prot_O15254 [extracellular] + pmet_HMR_1162 [peroxisome] => 5-oxo-12(R)-hydroxy-eicosa-(2E,8E,10E,14Z)-tetraenoyl-CoA [peroxisome] + H2O2 [peroxisome]. (No1), encoded by ACOX3.
- 12.8601 prot_Q15067 [extracellular] + pmet_HMR_1162 [peroxisome] => 5-oxo-12(R)-hydroxy-eicosa-(2E,8E,10E,14Z)-tetraenoyl-CoA [peroxisome] + H2O2 [peroxisome]. (No2), encoded by ACOX1.
- 2.38368e-06 prot_P40939 [extracellular] + pmet_HMR_1163 [mitochondria] => 3(S),12(R)-dihydroxy-5-oxo-eicosa-(8E,10E,14Z)-trienoyl-CoA [mitochondria]. (No1), encoded by HADHA.
- 4.90167e-08 prot_P30084 [extracellular] + pmet_HMR_1163 [mitochondria] => 3(S),12(R)-dihydroxy-5-oxo-eicosa-(8E,10E,14Z)-trienoyl-CoA [mitochondria]. (No2), encoded by ECHS1.
- 1.52877e-07 prot_Q99714 [extracellular] + pmet_HMR_1165 [mitochondria] => 3,5-dioxo-12(R)-hydroxy-eicosa-(8E,10E,14Z)-trienoyl-CoA [mitochondria] + H+ [mitochondria] + NADH [mitochondria]. (No1), encoded by HSD17B10.
- 2.38368e-06 prot_P40939 [extracellular] + pmet_HMR_1165 [mitochondria] => 3,5-dioxo-12(R)-hydroxy-eicosa-(8E,10E,14Z)-trienoyl-CoA [mitochondria] + H+ [mitochondria] + NADH [mitochondria]. (No2), encoded by HADHA.
- 1.52877e-07 prot_Q16836 [extracellular] + pmet_HMR_1165 [mitochondria] => 3,5-dioxo-12(R)-hydroxy-eicosa-(8E,10E,14Z)-trienoyl-CoA [mitochondria] + H+ [mitochondria] + NADH [mitochondria]. (No3), encoded by HADH.
- 1.52877e-07 prot_Q08426 [extracellular] + pmet_HMR_1166 [peroxisome] => 3,5-dioxo-12(R)-hydroxy-eicosa-(8E,10E,14Z)-trienoyl-CoA [peroxisome] + H+ [peroxisome] + NADH [peroxisome]. (No1), encoded by EHHADH.
- 1.41723e-06 prot_P51659 [extracellular] + pmet_HMR_1166 [peroxisome] => 3,5-dioxo-12(R)-hydroxy-eicosa-(8E,10E,14Z)-trienoyl-CoA [peroxisome] + H+ [peroxisome] + NADH [peroxisome]. (No2), encoded by HSD17B4.
- 2.38368e-06 prot_P40939 [extracellular] + pmet_HMR_1167 [mitochondria] => 3-oxo-10(R)-hydroxy-octadeca-(6E,8E,12Z)-trienoyl-CoA [mitochondria] + acetyl-CoA [mitochondria]. (No1), encoded by HADHA.
- 1.87688e-05 prot_P55084 [extracellular] + pmet_HMR_1167 [mitochondria] => 3-oxo-10(R)-hydroxy-octadeca-(6E,8E,12Z)-trienoyl-CoA [mitochondria] + acetyl-CoA [mitochondria]. (No2), encoded by HADHB.
- 1.87688e-05 prot_P42765 [extracellular] + pmet_HMR_1167 [mitochondria] => 3-oxo-10(R)-hydroxy-octadeca-(6E,8E,12Z)-trienoyl-CoA [mitochondria] + acetyl-CoA [mitochondria]. (No3), encoded by ACAA2.
- 1.87688e-05 prot_P09110 [extracellular] + pmet_HMR_1168 [peroxisome] => 3-oxo-10(R)-hydroxy-octadeca-(6E,8E,12Z)-trienoyl-CoA [peroxisome] + acetyl-CoA [peroxisome]. (No1), encoded by ACAA1.
- 1.87688e-05 prot_Q9ULV0 [extracellular] + pmet_HMR_1168 [peroxisome] => 3-oxo-10(R)-hydroxy-octadeca-(6E,8E,12Z)-trienoyl-CoA [peroxisome] + acetyl-CoA [peroxisome]. (No2), encoded by MYO5B.
- 8.41751e-07 prot_O00154 [extracellular] + pmet_HMR_1170 [mitochondria] => 3-oxo-10(R)-hydroxy-octadeca-(6E,8E,12Z)-trienoate [mitochondria] + CoA [mitochondria]. (No1), encoded by ACOT7.
- 8.41751e-07 prot_P49753 [extracellular] + pmet_HMR_1170 [mitochondria] => 3-oxo-10(R)-hydroxy-octadeca-(6E,8E,12Z)-trienoate [mitochondria] + CoA [mitochondria]. (No2), encoded by ACOT2.
- 8.41751e-07 prot_Q14032 [extracellular] + pmet_HMR_1170 [mitochondria] => 3-oxo-10(R)-hydroxy-octadeca-(6E,8E,12Z)-trienoate [mitochondria] + CoA [mitochondria]. (No3), encoded by BAAT.
- 8.41751e-07 prot_Q8N9L9 [extracellular] + pmet_HMR_1170 [mitochondria] => 3-oxo-10(R)-hydroxy-octadeca-(6E,8E,12Z)-trienoate [mitochondria] + CoA [mitochondria]. (No4), encoded by ACOT4.
- 8.41751e-07 prot_Q86TX2 [extracellular] + pmet_HMR_1170 [mitochondria] => 3-oxo-10(R)-hydroxy-octadeca-(6E,8E,12Z)-trienoate [mitochondria] + CoA [mitochondria]. (No5), encoded by ACOT1.
- 1.59642e-07 prot_Q3I5F7 [extracellular] + pmet_HMR_1170 [mitochondria] => 3-oxo-10(R)-hydroxy-octadeca-(6E,8E,12Z)-trienoate [mitochondria] + CoA [mitochondria]. (No6), encoded by ACOT6.
- 8.41751e-07 prot_O00154 [extracellular] + pmet_HMR_1171 [peroxisome] => 3-oxo-10(R)-hydroxy-octadeca-(6E,8E,12Z)-trienoate [peroxisome] + CoA [peroxisome]. (No1), encoded by ACOT7.
- 8.41751e-07 prot_P49753 [extracellular] + pmet_HMR_1171 [peroxisome] => 3-oxo-10(R)-hydroxy-octadeca-(6E,8E,12Z)-trienoate [peroxisome] + CoA [peroxisome]. (No2), encoded by ACOT2.
- 8.41751e-07 prot_Q14032 [extracellular] + pmet_HMR_1171 [peroxisome] => 3-oxo-10(R)-hydroxy-octadeca-(6E,8E,12Z)-trienoate [peroxisome] + CoA [peroxisome]. (No3), encoded by BAAT.
- 8.41751e-07 prot_Q8N9L9 [extracellular] + pmet_HMR_1171 [peroxisome] => 3-oxo-10(R)-hydroxy-octadeca-(6E,8E,12Z)-trienoate [peroxisome] + CoA [peroxisome]. (No4), encoded by ACOT4.
- 8.41751e-07 prot_Q86TX2 [extracellular] + pmet_HMR_1171 [peroxisome] => 3-oxo-10(R)-hydroxy-octadeca-(6E,8E,12Z)-trienoate [peroxisome] + CoA [peroxisome]. (No5), encoded by ACOT1.
- 1.59642e-07 prot_Q3I5F7 [extracellular] + pmet_HMR_1171 [peroxisome] => 3-oxo-10(R)-hydroxy-octadeca-(6E,8E,12Z)-trienoate [peroxisome] + CoA [peroxisome]. (No6), encoded by ACOT6.